Polaromonas_sp._JS666_SEED_model (yw595/SEED): Folate Biosynthesis
Organism: Polaromonas sp. JS666
12 reactions and 10 genes.

1. 2-Amino-4-hydroxy-6-(D-erythro-1,2,3-trihydroxypropyl)-7,8- (rxn02504), EC 4.1.2.25
   Dihydroneopterin <-> Glycolaldehyde + 6-hydroxymethyl dihydropterin  (cytosol)
   Genes: peg.4154

2. ATP:2-amino-4-hydroxy-6-hydroxymethyl-7,8-dihydropteridine (rxn02503), EC 2.7.6.3
   ATP + 6-hydroxymethyl dihydropterin <-> AMP + 2-Amino-4-hydroxy-6-hydroxymethyl-7-8-dihydropteridinediphosphate  (cytosol)
   Genes: peg.2430

3. 2-Amino-4-hydroxy-6-hydroxymethyl-7,8-dihydropteridine- (rxn02201), EC 2.5.1.15
   ABEE + 2-Amino-4-hydroxy-6-hydroxymethyl-7-8-dihydropteridinediphosphate -> PPi + Dihydropteroate  (cytosol)
   Genes: peg.5442

4. 2-Amino-4-hydroxy-6-hydroxymethyl-7,8-dihydropteridine:4- (rxn02200), EC 2.5.1.15
   ABEE + 6-hydroxymethyl dihydropterin <-> H2O + Dihydropteroate  (cytosol)
   Genes: peg.5442

5. 7,8-dihydropteroate:L-glutamate ligase (ADP-forming) (rxn01603), EC 6.3.2.17
   ATP + L-Glutamate + Dihydropteroate -> ADP + Phosphate + H+ + Dihydrofolate  (cytosol)
   Genes: peg.197

6. 5,6,7,8-Tetrahydrofolate:NADP+ oxidoreductase (rxn00686), EC 1.5.1.3
   NADP + Tetrahydrofolate <-> NADPH + H+ + Dihydrofolate  (cytosol)
   Genes: (peg.2782) or (peg.4153)

7. Dihydrofolate:NADP+ oxidoreductase (rxn01602), EC 1.5.1.3
   NADP + Dihydrofolate <-> NADPH + H+ + Folate  (cytosol)
   Genes: (peg.2782) or (peg.4153)

8. 5,10-Methylenetetrahydrofolate:glycine hydroxymethyltransferase (rxn00692), EC 2.1.2.1
   H2O + Glycine + 5-10-Methylenetetrahydrofolate <-> L-Serine + Tetrahydrofolate  (cytosol)
   Genes: peg.5465

9. Tetrahydrofolate:L-glutamate gamma-ligase (ADP-forming) (rxn00689), EC 6.3.2.17
   ATP + L-Glutamate + Tetrahydrofolate -> ADP + Phosphate + H+ + THF-L-glutamate  (cytosol)
   Genes: peg.197

10. 5,10-methylenetetrahydrofolate:NADP+ oxidoreductase (rxn00907), EC 1.5.1.5
   NADP + 5-10-Methylenetetrahydrofolate <-> NADPH + 5-10-Methenyltetrahydrofolate  (cytosol)
   Genes: peg.394

11. chorismate:L-glutamine aminotransferase (rxn01257), EC 2.6.1.85
   L-Glutamine + Chorismate <-> L-Glutamate + ADC  (cytosol)
   Genes: (peg.1059) or (peg.3028)

12. 4-amino-4-deoxychorismate pyruvate-lyase (rxn03841), EC 4.1.3.38
   ADC -> Pyruvate + H+ + ABEE  (cytosol)
   Genes: peg.3028